De Novo Triacylglycerol Biosynthesis TG(20:0/20:2(11Z,14Z)/22:4(7Z,10Z,13Z,16Z)) (SMP0033817, PW034719)

Organism: Homo sapiens
Category: Metabolic

Description
A triglyceride (TG, triacylglycerol, TAG, or triacylglyceride) is an ester derived from glycerol and three fatty acids. Triglycerides are the main constituents of body fat in humans and other animals, as well as vegetable fat. They are also present in the blood to enable the bidirectional transference of adipose fat and blood glucose from the liver, and are a major component of human skin oils. (Wikipedia) De novo biosynthesis of triglycerides is also known as the phosphatidic acid pathway, and it is mainly associated with the liver and adipose tissue. All membrane-localized enzymes are coloured dark green in the image. First, dihydroxyacetone phosphate (or glycerone phosphate) from glycolysis is used by the cytosolic enzyme glycerol-3-phosphate dehydrogenase [NAD(+)] to synthesize sn-glycerol 3-phosphate. Second, the mitochondrial outer membrane enzyme glycerol-3-phosphate acyltransferase esterifies an acyl-group to the sn-1 position of sn-glycerol 3-phosphate to form 1-acyl-sn-glycerol 3-phosphate (lysophosphatidic acid or LPA). The next three steps are localized to the endoplasmic reticulum membrane. The enzyme 1-acyl-sn-glycerol-3-phosphate acyltransferase converts LPA into phosphatidic acid (1,2-diacyl-sn-glycerol 3-phosphate) by esterifying an acyl-group to the sn-2 position of the glycerol backbone. Next, magnesium-dependent phosphatidate phosphatase catalyzes the conversion of phosphatidic acid into diacylglycerol. Last, the enzyme diacylglycerol O-acyltransferase synthesizes triacylglycerol from diacylglycerol and a fatty acyl-CoA.

Steps
1. NADH + Dihydroxyacetone phosphate + Hydrogen Ion => NAD + Glycerol 3-phosphate; catalysed by Glycerol-3-phosphate dehydrogenase [NAD(+)], cytoplasmic (GPD1)
2. Eicosanoyl-CoA + Glycerol 3-phosphate => Coenzyme A + LPA(20:0/0:0); catalysed by Glycerol-3-phosphate acyltransferase 1, mitochondrial (GPAM)
3. LPA(20:0/0:0) + Eicosadienoyl-CoA => Coenzyme A + PA(20:0/20:2(11Z,14Z)); catalysed by 1-acyl-sn-glycerol-3-phosphate acyltransferase alpha (AGPAT1)
4. Water + PA(20:0/20:2(11Z,14Z)) => DG(20:0/20:2(11Z,14Z)/0:0) + Phosphate; catalysed by Phosphatidate phosphatase LPIN1 (LPIN1)
5. DG(20:0/20:2(11Z,14Z)/0:0) + Adrenoyl-CoA => Coenzyme A + TG(20:0/20:2(11Z,14Z)/22:4(7Z,10Z,13Z,16Z)); catalysed by Diacylglycerol O-acyltransferase 1 (DGAT1)

Linked pathways
Glycolysis via Dihydroxyacetone phosphate

Proteins
Glycerol-3-phosphate acyltransferase 1, mitochondrial (GPAM, Q9HCL2); Glycerol-3-phosphate dehydrogenase [NAD(+)], cytoplasmic (GPD1, P21695); 1-acyl-sn-glycerol-3-phosphate acyltransferase alpha (AGPAT1, Q99943); Diacylglycerol O-acyltransferase 1 (DGAT1, O75907); Phosphatidate phosphatase LPIN1 (LPIN1, Q14693)

Metabolites
Adrenoyl-CoA; Coenzyme A; DG(20:0/20:2(11Z,14Z)/0:0); Dihydroxyacetone phosphate; Eicosadienoyl-CoA; Eicosanoyl-CoA; Glycerol 3-phosphate; Hydrogen Ion; LPA(20:0/0:0); NAD; NADH; PA(20:0/20:2(11Z,14Z)); Phosphate; TG(20:0/20:2(11Z,14Z)/22:4(7Z,10Z,13Z,16Z)); Water

References
PMID 18238778, PMID 21873652, PMID 16214399, PMID 8944226, PMID 24549054, PMID 7772607, PMID 14702039, PMID 17974005